698950.3 (emmamglass/bacterialvaginosis_interactions): Chloroalkane and chloroalkene degradation
Organism: Gardnerella vaginalis 284V
3 reactions and 3 genes.
The model file names no subsystems; reactions are grouped by the subsystem or pathway that their identifiers have in BiGG, VMH, KEGG or MetaCyc, so a group may be only a fragment of its pathway.
Gene identifiers with a prefix, such as gvg:HMPREF0421_20841, appear to be sequence matches in KEGG and can belong to other species.

- cis-3-Chloro-2-propene-1-ol + NAD <-> cis-3-Chloroallyl aldehyde + NADH + H+ in the cytosol. cis-3-Chloro-2-propene-1-ol:NAD+ oxidoreductase (EC 1.1.1.1), encoded by gvg:HMPREF0421_20841 or gvg:HMPREF0421_21285.
- Ethyne + H2O + ATP + H+ + Reducedferredoxin <-> Ethylene + ADP + Phosphate + Oxidizedferredoxin in the cytosol. Reduced Ferredoxin:Acetylene Oxidoreductase (Atp-Hydrolysing) (EC 1.18.6.1), encoded by cyp:PCC8801_1785.
- H+ + 3-Oxopropanoate <-> CO2 + Acetaldehyde in the cytosol. rxn04782 (EC 4.1.1.-), no gene assigned.

Genes: gvg:HMPREF0421_20841, gvg:HMPREF0421_21285, cyp:PCC8801_1785